Amino sugar and nucleotide sugar metabolism in Bacteroidales bacterium
Subsystem of Bacteroidales_Bacterium_REF_RAST.mdl (vicru93/Community-scale-metabolic-modelling-in-AD), a genome-scale metabolic model of Bacteroidales bacterium. It holds 5 reactions and 5 genes.
The model file names no subsystems; reactions are grouped by the subsystem or pathway that their identifiers have in BiGG, VMH, KEGG or MetaCyc, so a group may be only a fragment of its pathway.

- NADP + UDP-MurNAc <-> NADPH + H+ + UDP-N-acetylglucosamine enolpyruvate in the cytosol. UDP-N-acetylmuramate:NADP+ oxidoreductase (EC 1.1.1.158, 1.3.1.98), encoded by (Bacteroidales_Bacterium_REF_RAST.CDS.1402 and Bacteroidales_Bacterium_REF_RAST.CDS.1402_mRNA) or Bacteroidales_Bacterium_REF_RAST.CDS.1402. Rhea 12251, 12250; KEGG R03192; MetaNetX MNXR105041, MNXR141983.
- D-Glucosamine1-phosphate <-> D-Glucosamine phosphate in the cytosol. D-Glucosamine 1-phosphate 1,6-phosphomutase (EC 5.4.2.10), encoded by Bacteroidales_Bacterium_REF_RAST.CDS.1997. Rhea 23427; KEGG R02060; MetaNetX MNXR102526.
- Acetyl-CoA + D-Glucosamine1-phosphate -> N-Acetyl-D-glucosamine1-phosphate + CoA + H+ in the cytosol. Acetyl-CoA:D-glucosamine-1-phosphate N-acetyltransferase (EC 2.3.1.157), no gene assigned. Rhea 13728; KEGG R05332; MetaNetX MNXR109490, MNXR138455.
- UTP + N-Acetyl-D-glucosamine1-phosphate -> PPi + UDP-N-acetylglucosamine in the cytosol. UTP:N-acetyl-alpha-D-glucosamine-1-phosphate uridylyltransferase (EC 2.7.7.23), no gene assigned. Rhea 13510, 13512; KEGG R00416; MetaNetX MNXR138899, MNXR106519.
- UDP-N-acetylglucosamine + Phosphoenolpyruvate -> Phosphate + UDP-N-acetylglucosamine enolpyruvate in the cytosol. Phosphoenolpyruvate:UDP-N-acetyl-D-glucosamine 1-carboxyvinyl-transferase (EC 2.5.1.7), encoded by Bacteroidales_Bacterium_REF_RAST.CDS.914_mRNA and Bacteroidales_Bacterium_REF_RAST.CDS.914. Rhea 18682, 18684; KEGG R00660; MetaNetX MNXR105032.